Mismatch repair - Salmonella enterica subsp. enterica serovar Agona 24249
KEGG pathway sens03430
Organism: Salmonella enterica subsp. enterica serovar Agona 24249 (Prokaryotes > Bacteria > Enterobacteria > Salmonella)
The steps and any description are KEGG's general ones. This genome's genes are matched to them by orthology.
Class: Genetic Information Processing > Replication and repair

DNA mismatch repair (MMR) is a highly conserved biological pathway that plays a key role in maintaining genomic stability. MMR corrects DNA mismatches generated during DNA replication, thereby preventing mutations from becoming permanent in dividing cells. MMR also suppresses homologous recombination and was recently shown to play a role in DNA damage signaling. Defects in MMR are associated with genome-wide instability, predisposition to certain types of cancer including HNPCC, resistance to certain chemotherapeutic agents, and abnormalities in meiosis and sterility in mammalian systems. The Escherichia coli MMR pathway has been extensively studied and is well characterized. In E. coli, the mismatch-activated MutS-MutL-ATP complex licenses MutH to incise the nearest unmethylated GATC sequence. UvrD and an exonuclease generate a gap. This gap is filled by pol III and DNA ligase. The GATC sites are then methylated by Dam. Several human MMR proteins have been identified based on their homology to E. coli MMR proteins. These include human homologs of MutS and MutL. Although E. coli MutS and MutL proteins are homodimers, human MutS and MutL homologs are heterodimers. The role of hemimethylated dGATC sites as a signal for strand discrimination is not conserved from E. coli to human. Human MMR is presumed to be nick-directed in vivo, and is thought to discriminate daughter and template strands using a strand-specific nick.

Genes
Q786_14015: DNA mismatch repair protein MutS [K03555]
Q786_21465: DNA mismatch repair protein [K03572]
Q786_14535: DNA mismatch repair protein [K03573]
uvrD (Q786_19365): DNA-dependent helicase [K03657; EC 5.6.2.4]
sbcB (Q786_10205): exonuclease I [K01141; EC 3.1.11.1]
xseA (Q786_12430): exodeoxyribonuclease VII large subunit [K03601; EC 3.1.11.6]
Q786_02080: exodeoxyribonuclease VII small subunit [K03602; EC 3.1.11.6]
Q786_05815: exodeoxyribonuclease X [K10857; EC 3.1.11.-]
Q786_14720: ssDNA exonuclease RecJ [K07462; EC 3.1.-.-]
Q786_20880: single-stranded DNA-binding protein [K03111]
dnaE (Q786_01215): DNA polymerase III subunit alpha [K02337; EC 2.7.7.7]
Q786_18810: DNA polymerase III subunit beta [K02338; EC 2.7.7.7]
Q786_02385: DNA polymerase III subunits gamma and tau [K02343; EC 2.7.7.7]
holA (Q786_03165): DNA polymerase III subunit delta [K02340; EC 2.7.7.7]
Q786_09255: DNA polymerase III subunit delta' [K02341; EC 2.7.7.7]
Q786_01380: DNA polymerase III subunit epsilon [K02342; EC 2.7.7.7]
Q786_05825: DNA polymerase III subunit theta [K02345; EC 2.7.7.7]
Q786_22055: DNA polymerase III subunit chi [K02339; EC 2.7.7.7]
ligA (Q786_11990): NAD-dependent DNA ligase LigA [K01972; EC 6.5.1.2]
Q786_18285: DNA ligase [K01972; EC 6.5.1.2]
Q786_13240: DNA adenine methylase [K06223; EC 2.1.1.72]
Q786_17000: DNA adenine methylase [K06223; EC 2.1.1.72]
